Results_151012_glucose_0.25_iMM904_NADcorrected_1127_FTHFLm (tlawrence3/Tasmanian-Devil): Sterol Metabolism
Organism: Saccharomyces cerevisiae S288C
21 reactions and 16 genes.
The model file names no subsystems; reactions are grouped by the subsystem or pathway that their identifiers have in BiGG, VMH, KEGG or MetaCyc, so a group may be only a fragment of its pathway.

1. Episterol ester hydrolase  yeast specific  extracellular (R_EPISTESTH_SCe)
   0.01 episterol ester yeast specific + H2O -> 0.01 episterol + H + 0.02 Hexadecanoate n C160 + 0.655 Hexadecenoate n C161 + 0.01 hexacosanoate n C260 + 0.03 octadecanoate n C180 + 0.27 octadecenoate n C181 + 0.015 tetradecanoate n C140  (extracellular space)
   Genes: YEH2

2. Ergosterol ester hydrolase  yeast specific  extracellular (R_ERGSTESTH_SCe)
   0.01 ergosterol ester yeast specific + H2O -> 0.01 Ergosterol + H + 0.02 Hexadecanoate n C160 + 0.655 Hexadecenoate n C161 + 0.01 hexacosanoate n C260 + 0.03 octadecanoate n C180 + 0.27 octadecenoate n C181 + 0.015 tetradecanoate n C140  (extracellular space)
   Genes: YEH2

3. Fecosterol ester hydrolase  yeast specific  extracellular (R_FECOSTESTH_SCe)
   0.01 fecosterol ester yeast specific + H2O -> 0.01 fecosterol + H + 0.02 Hexadecanoate n C160 + 0.655 Hexadecenoate n C161 + 0.01 hexacosanoate n C260 + 0.03 octadecanoate n C180 + 0.27 octadecenoate n C181 + 0.015 tetradecanoate n C140  (extracellular space)
   Genes: YEH2

4. Lanosterol ester hydrolase  yeast specific  extracellular (R_LANOSTESTH_SCe)
   H2O + 0.01 lanosterol ester yeast specific -> H + 0.02 Hexadecanoate n C160 + 0.655 Hexadecenoate n C161 + 0.01 hexacosanoate n C260 + 0.01 Lanosterol + 0.03 octadecanoate n C180 + 0.27 octadecenoate n C181 + 0.015 tetradecanoate n C140  (extracellular space)
   Genes: YEH2

5. Lanosterol synthase (R_LNSTLS), EC 5.4.99.7
   S Squalene 2 3 epoxide -> Lanosterol  (cytosol)
   Genes: ERG7

6. Cytochrome P450 lanosterol 14 alpha demethylase  NAD (R_LNS14DMx)
   2 H + Lanosterol + 3 Nicotinamide adenine dinucleotide reduced + 3 O2 -> 4 4 dimethylcholesta 8 14 24 trienol + Formate + 4 H2O + 3 NAD+  (cytosol)
   Genes: (CYB5 and ERG11 and MCR1) or (CBR1 and CYB5 and ERG11)

7. C 14 sterol reductase (R_C14STR)
   4 4 dimethylcholesta 8 14 24 trienol + H + Nicotinamide adenine dinucleotide phosphate reduced -> 4 4 dimethylzymosterol + NADP+  (cytosol)
   Genes: ERG24

8. C 4 sterol methyl oxidase  4 4 dimethylzymosterol (R_C4STMO1)
   4 4 dimethylzymosterol + 3 H + 3 Nicotinamide adenine dinucleotide phosphate reduced + 3 O2 -> 4 Methylzymosterol intermediate 1 + 4 H2O + 3 NADP+  (cytosol)
   Genes: ERG25

9. C 3 sterol dehydrogenase  4 methylzymosterol (R_C3STDH1), EC 5.3.3.1
   4 Methylzymosterol intermediate 1 + NAD+ -> 4 Methylzymosterol intermediate 2 + CO2 + H + Nicotinamide adenine dinucleotide reduced  (cytosol)
   Genes: ERG26

10. C 3 sterol keto reductase  4 methylzymosterol (R_C3STKR1), EC 1.1.1.270
   4 Methylzymosterol intermediate 2 + H + Nicotinamide adenine dinucleotide phosphate reduced -> 4_methylzymosterol + NADP+  (cytosol)
   Genes: ERG27

11. C 4 sterol methyl oxidase  4 methylzymosterol (R_C4STMO2)
   4_methylzymosterol + 3 H + 3 Nicotinamide adenine dinucleotide phosphate reduced + 3 O2 -> 4 H2O + 3 NADP+ + zymosterol intermediate 1  (cytosol)
   Genes: ERG25

12. C 3 sterol dehydrogenase  zymosterol (R_C3STDH2), EC 5.3.3.1
   NAD+ + zymosterol intermediate 1 -> CO2 + H + Nicotinamide adenine dinucleotide reduced + zymosterol intermediate 2  (cytosol)
   Genes: ERG26

13. C 3 sterol keto reductase  zymosterol (R_C3STKR2)
   H + Nicotinamide adenine dinucleotide phosphate reduced + zymosterol intermediate 2 -> NADP+ + zymosterol  (cytosol)
   Genes: ERG27

14. Cholestenol delta isomerase  lumped reaction (R_CHLSTI), EC 5.3.3.5
   S Adenosyl L methionine + O2 + zymosterol -> S Adenosyl L homocysteine + Ergosta 5 7 22 24 28 tetraen 3beta ol + 2 H2O + H  (cytosol)

15. S adenosyl methionine delta 24 sterol c methyltransferase (R_SAM24MT), EC 2.1.1.41
   S Adenosyl L methionine + zymosterol -> S Adenosyl L homocysteine + fecosterol + H  (cytosol)
   Genes: ERG6

16. C 8 sterol isomerase (R_C8STI)
   fecosterol -> episterol  (cytosol)
   Genes: ERG2

17. C 5 sterol desaturase (R_C5STDS)
   episterol + H + Nicotinamide adenine dinucleotide phosphate reduced + O2 -> ergosta 5 7 24 28 trienol + 2 H2O + NADP+  (cytosol)
   Genes: ERG3

18. C 22 sterol desaturase  NADP (R_C22STDS)
   ergosta 5 7 24 28 trienol + H + Nicotinamide adenine dinucleotide phosphate reduced + O2 -> Ergosta 5 7 22 24 28 tetraen 3beta ol + 2 H2O + NADP+  (cytosol)
   Genes: ERG5 and NCP1

19. C 22 sterol desaturase  NAD (R_C22STDSx)
   ergosta 5 7 24 28 trienol + H + Nicotinamide adenine dinucleotide reduced + O2 -> Ergosta 5 7 22 24 28 tetraen 3beta ol + 2 H2O + NAD+  (cytosol)
   Genes: (CBR1 and CYB5 and ERG5) or (CYB5 and ERG5 and MCR1)

20. Squalene synthase (R_SQLS), EC 2.5.1.21
   2 Farnesyl_diphosphate + H + Nicotinamide adenine dinucleotide phosphate reduced -> NADP+ + 2 Diphosphate + Squalene  (cytosol)
   Genes: ERG9

21. Zymosterol ester hydrolase  yeast specific  extracellular (R_ZYMSTESTH_SCe)
   H2O + 0.01 zymosterol ester yeast specific -> H + 0.02 Hexadecanoate n C160 + 0.655 Hexadecenoate n C161 + 0.01 hexacosanoate n C260 + 0.03 octadecanoate n C180 + 0.27 octadecenoate n C181 + 0.015 tetradecanoate n C140 + 0.01 zymosterol  (extracellular space)
   Genes: YEH2

Genes: ERG24, ERG5, NCP1, CBR1, CYB5, MCR1, ERG26, ERG27, ERG25, ERG3, ERG2, YEH2, ERG11, ERG7, ERG6, ERG9